AAA028E20 (joshamilton/Hamilton_acI_2017): Fatty Acid Degradation
Organism: an organism or community that the file does not name
3 reactions and 1 gene.
The model file names no subsystems; reactions are grouped by the subsystem or pathway that their identifiers have in BiGG, VMH, KEGG or MetaCyc, so a group may be only a fragment of its pathway.

1. (S)-3-Hydroxybutanoyl-CoA 3-epimerase, EC 5.1.2.3
   (S)-3-Hydroxybutyryl-CoA <=> (R)-3-Hydroxybutanoyl-CoA  (cytosol)
   Genes: AAA028E20_CDS_1740

2. (S)-3-Hydroxybutanoyl-CoA:NAD+ oxidoreductase, EC 1.1.1.211, 1.1.1.35
   (S)-3-Hydroxybutyryl-CoA <=> Acetoacetyl-CoA  (cytosol)
   Genes: unknown gene and AAA028E20_CDS_1740

3. (S)-3-Hydroxybutanoyl-CoA hydro-lyase, EC 4.2.1.-, 4.2.1.17, 4.2.1.55
   (S)-3-Hydroxybutyryl-CoA <=> Crotonyl-CoA  (cytosol)
   Genes: AAA028E20_CDS_1740